A KEGG organism pathway
Organism: Bacillus subtilis subsp. subtilis 6051-HGW (Prokaryotes > Bacteria > Bacilli > Bacillus)
Derived from the reference map by orthology, which does not show that the pathway is active here.

## Reaction sequence 1
1) D-Glyceraldehyde 3-phosphate + Pyruvate <=> 1-Deoxy-D-xylulose 5-phosphate. Pyruvate + D-Glyceraldehyde 3-phosphate <=> 1-Deoxy-D-xylulose 5-phosphate + CO2 (R05636, EC 2.2.1.7). Catalysed by 1-deoxy-D-xylulose-5-phosphate synthase: dxs (BSU6051_24270).
2) 1-Deoxy-D-xylulose 5-phosphate => 2-C-Methyl-D-erythritol 4-phosphate. 2-C-Methyl-D-erythritol 4-phosphate + NADP+ <=> 1-Deoxy-D-xylulose 5-phosphate + NADPH + H+ (R05688, EC 1.1.1.267). Catalysed by 1-deoxy-D-xylulose-5-phosphate reductoisomerase: dxr (BSU6051_16550).
3) 2-C-Methyl-D-erythritol 4-phosphate => 4-(Cytidine 5'-diphospho)-2-C-methyl-D-erythritol. 2-C-Methyl-D-erythritol 4-phosphate + CTP <=> 4-(Cytidine 5'-diphospho)-2-C-methyl-D-erythritol + Diphosphate (R05633, EC 2.7.7.60). Catalysed by 2-C-methyl-D-erythritol 4-phosphate cytidylyltransferase: ispD (BSU6051_00900).
4) 4-(Cytidine 5'-diphospho)-2-C-methyl-D-erythritol => 2-Phospho-4-(cytidine 5'-diphospho)-2-C-methyl-D-erythritol. 4-(Cytidine 5'-diphospho)-2-C-methyl-D-erythritol + ATP <=> 2-Phospho-4-(cytidine 5'-diphospho)-2-C-methyl-D-erythritol + ADP (R05634, EC 2.7.1.148). Catalysed by 4-diphosphocytidyl-2-C-methyl-D-erythritol kinase: ispE (BSU6051_00460).
5) 2-Phospho-4-(cytidine 5'-diphospho)-2-C-methyl-D-erythritol => 2-C-Methyl-D-erythritol 2,4-cyclodiphosphate. 2-Phospho-4-(cytidine 5'-diphospho)-2-C-methyl-D-erythritol <=> 2-C-Methyl-D-erythritol 2,4-cyclodiphosphate + CMP (R05637, EC 4.6.1.12). Catalysed by 2-C-methyl-D-erythritol 2,4-cyclodiphosphate synthase: ispF (BSU6051_00910).
6) 2-C-Methyl-D-erythritol 2,4-cyclodiphosphate => 1-Hydroxy-2-methyl-2-butenyl 4-diphosphate. 2-C-Methyl-D-erythritol 2,4-cyclodiphosphate + 2 Reduced ferredoxin <=> 1-Hydroxy-2-methyl-2-butenyl 4-diphosphate + H2O + 2 Oxidized ferredoxin (R08689, EC 1.17.7.1). Catalysed by (E)-4-hydroxy-3-methylbut-2-enyl-diphosphate synthase: ispG (BSU6051_25070). Alternatively: 1-Hydroxy-2-methyl-2-butenyl 4-diphosphate + H2O + Oxidized flavodoxin <=> 2-C-Methyl-D-erythritol 2,4-cyclodiphosphate + Reduced flavodoxin (R10859, EC 1.17.7.3). Catalysed by (E)-4-hydroxy-3-methylbut-2-enyl-diphosphate synthase: ispG.
7) 1-Hydroxy-2-methyl-2-butenyl 4-diphosphate => Isopentenyl diphosphate. 1-Hydroxy-2-methyl-2-butenyl 4-diphosphate + 2 Reduced ferredoxin + 2 H+ <=> Isopentenyl diphosphate + 2 Oxidized ferredoxin + H2O (R05884, EC 1.17.7.4). Catalysed by 4-hydroxy-3-methylbut-2-en-1-yl diphosphate reductase: ispH (BSU6051_25160).
8) Isopentenyl diphosphate <=> Dimethylallyl diphosphate (R01123, EC 5.3.3.2). Catalysed by isopentenyl-diphosphate Delta-isomerase: fni (BSU6051_22870).

## Reaction sequence 2
1) Dimethylallyl diphosphate + Isopentenyl diphosphate => Geranyl diphosphate. Dimethylallyl diphosphate + Isopentenyl diphosphate <=> Diphosphate + Geranyl diphosphate (R01658, EC 2.5.1.1). Catalysed by geranylgeranyl diphosphate synthase, type II: ispA (BSU6051_24280).
2) Geranyl diphosphate + Isopentenyl diphosphate => trans,trans-Farnesyl diphosphate. Geranyl diphosphate + Isopentenyl diphosphate <=> Diphosphate + trans,trans-Farnesyl diphosphate (R02003, EC 2.5.1.10). Catalysed by geranylgeranyl diphosphate synthase, type II: ispA.
3) trans,trans-Farnesyl diphosphate + Isopentenyl diphosphate => Geranylgeranyl diphosphate. trans,trans-Farnesyl diphosphate + Isopentenyl diphosphate <=> Diphosphate + Geranylgeranyl diphosphate (R02061, EC 2.5.1.29). Catalysed by geranylgeranyl diphosphate synthase, type II: ispA.

## Further reactions
- Acetyl-CoA <=> Acetoacetyl-CoA. 2 Acetyl-CoA <=> CoA + Acetoacetyl-CoA (R00238, EC 2.3.1.9). Catalysed by acetyl-CoA C-acetyltransferase: yhfS (BSU6051_10350), mmgA (BSU6051_24170).
- trans-Anhydromevalonate 5-phosphate => Isopentenyl phosphate. trans-Anhydromevalonate 5-phosphate <=> Isopentenyl phosphate + CO2 (R12895, EC 4.1.1.126). Catalysed by flavin prenyltransferase: ubiX (BSU6051_03630).
- 1-Hydroxy-2-methyl-2-butenyl 4-diphosphate => Dimethylallyl diphosphate. Dimethylallyl diphosphate + 2 Oxidized ferredoxin + H2O <=> 1-Hydroxy-2-methyl-2-butenyl 4-diphosphate + 2 Reduced ferredoxin + 2 H+ (R08210, EC 1.17.7.4). Catalysed by 4-hydroxy-3-methylbut-2-en-1-yl diphosphate reductase: ispH.
- trans,trans-Farnesyl diphosphate => di-trans,poly-cis-Undecaprenyl diphosphate. trans,trans-Farnesyl diphosphate + 8 Isopentenyl diphosphate <=> di-trans,poly-cis-Undecaprenyl diphosphate + 8 Diphosphate (R06447, EC 2.5.1.31). Catalysed by undecaprenyl diphosphate synthase: uppS (BSU6051_16530).
- trans,trans-Farnesyl diphosphate => all-trans-Heptaprenyl diphosphate. trans,trans-Farnesyl diphosphate + 4 Isopentenyl diphosphate <=> all-trans-Heptaprenyl diphosphate + 4 Diphosphate (R09247, EC 2.5.1.30). Catalysed by heptaprenyl diphosphate synthase component 1: hepS (BSU6051_22760); heptaprenyl diphosphate synthase component 2: hepT (BSU6051_22740).

Name of this pathway: Terpenoid backbone biosynthesis - Bacillus subtilis subsp. subtilis 6051-HGW
KEGG pathway bsh00900
Class: Metabolism > Metabolism of terpenoids and polyketides

## Modules complete in this genome
- C10-C20 isoprenoid biosynthesis, bacteria (M00364)
- C5 isoprenoid biosynthesis, non-mevalonate pathway (M00096)
